A KEGG organism pathway
Organism: Rhodovulum sp. HP10 (Prokaryotes > Bacteria > Alphaproteobacteria > Rhodovulum)
Projected from a reference pathway through KEGG orthologs, so not all of it need apply to this organism.

Reaction sequence 1 (genes listed for only part of it)
(1) Acetyl-CoA => Malonyl-CoA. ATP + Acetyl-CoA + HCO3- <=> ADP + Orthophosphate + Malonyl-CoA (R00742, EC 6.4.1.2). Catalysed by acetyl-CoA carboxylase, biotin carboxylase subunit: accC (ACK8CO_04405); acetyl-CoA carboxylase carboxyl transferase subunit alpha: ACK8CO_16765; acetyl-CoA carboxylase carboxyl transferase subunit beta: accD (ACK8CO_08770); acetyl-CoA carboxylase biotin carboxyl carrier protein: accB (ACK8CO_04400).
(2) Malonyl-CoA => 3-Oxopropanoate. Reaction R00740. No gene is listed for this step.
(3) 3-Oxopropanoate => 3-Hydroxypropanoate. Reaction R09289. No gene is listed for this step.
(4) 3-Hydroxypropanoate => 3-Hydroxypropionyl-CoA. Reaction R09286. No gene is listed for this step.
(5) 3-Hydroxypropionyl-CoA => Propenoyl-CoA. Reaction R03045. No gene is listed for this step.
(6) Propenoyl-CoA => Propanoyl-CoA. Reaction R00919. No gene is listed for this step.
(7) Propanoyl-CoA => (S)-Methylmalonyl-CoA. Reaction R01859. No gene is listed for this step.
(8) (S)-Methylmalonyl-CoA => (R)-Methylmalonyl-CoA. (R)-Methylmalonyl-CoA <=> (S)-Methylmalonyl-CoA (R02765, EC 5.1.99.1). Catalysed by methylmalonyl-CoA/ethylmalonyl-CoA epimerase: mce (ACK8CO_16510).
(9) (R)-Methylmalonyl-CoA <=> Succinyl-CoA (R00833, EC 5.4.99.2). Catalysed by methylmalonyl-CoA mutase: scpA (ACK8CO_00835).
(10) Succinyl-CoA => Succinate. Reaction R00406. No gene is listed for this step.
(11) Succinate <=> Fumarate. Quinone + Succinate <=> Hydroquinone + Fumarate (R02164, EC 1.3.5.1). Catalysed by succinate dehydrogenase flavoprotein subunit: sdhA (ACK8CO_05100); succinate dehydrogenase iron-sulfur subunit: ACK8CO_05085; succinate dehydrogenase cytochrome b subunit: sdhC (ACK8CO_05110); succinate dehydrogenase membrane anchor subunit: sdhD (ACK8CO_05105).
(12) Fumarate <=> (S)-Malate. (S)-Malate <=> Fumarate + H2O (R01082, EC 4.2.1.2). Catalysed by fumarate hydratase, class II: fumC (ACK8CO_14490).
(13) (S)-Malate => L-Malyl-CoA. Reaction R00406. No gene is listed for this step.
(14) L-Malyl-CoA <=> Acetyl-CoA + Glyoxylate (R00473, EC 4.1.3.24). Catalysed by malyl-CoA/(S)-citramalyl-CoA lyase: ACK8CO_16750.
(15) From the product of step 6: Propanoyl-CoA => L-erythro-3-Methylmalyl-CoA. Propanoyl-CoA + Glyoxylate <=> L-erythro-3-Methylmalyl-CoA (R00934, EC 4.1.3.24). Catalysed by malyl-CoA/(S)-citramalyl-CoA lyase: ACK8CO_16750.
(16) L-erythro-3-Methylmalyl-CoA => 2-Methylfumaryl-CoA. L-erythro-3-Methylmalyl-CoA <=> 2-Methylfumaryl-CoA + H2O (R05076, EC 4.2.1.148). Catalysed by 2-methylfumaryl-CoA hydratase: ACK8CO_05120.
(17) 2-Methylfumaryl-CoA => 3-Methylfumaryl-CoA. Reaction R09283. No gene is listed for this step.
(18) 3-Methylfumaryl-CoA => (3S)-Citramalyl-CoA. 3-Methylfumaryl-CoA + H2O <=> (3S)-Citramalyl-CoA (R09282, EC 4.2.1.153). Catalysed by 3-methylfumaryl-CoA hydratase: ACK8CO_01695, ACK8CO_08485.
(19) (3S)-Citramalyl-CoA <=> Acetyl-CoA + Pyruvate (R00237, EC 4.1.3.25). Catalysed by malyl-CoA/(S)-citramalyl-CoA lyase: ACK8CO_16750.

Reaction sequence 2 (genes listed for only part of it)
(1) Acetyl-CoA => Pyruvate. Reaction R01196 or R10866. No gene is listed for this step.
(2) Pyruvate => Phosphoenolpyruvate. ATP + Pyruvate + Orthophosphate <=> AMP + Phosphoenolpyruvate + Diphosphate (R00206, EC 2.7.9.1). Catalysed by pyruvate, orthophosphate dikinase: ACK8CO_05620.
(3) Phosphoenolpyruvate => Oxaloacetate. Reaction R00345. No gene is listed for this step.
Alternative to steps 2-3: Pyruvate => Oxaloacetate. ATP + Pyruvate + HCO3- <=> ADP + Orthophosphate + Oxaloacetate (R00344, EC 6.4.1.1). Catalysed by pyruvate carboxylase: ACK8CO_15865.
(4) Oxaloacetate => (S)-Malate. (S)-Malate + NAD+ <=> Oxaloacetate + NADH + H+ (R00342, EC 1.1.1.37). Catalysed by malate dehydrogenase: mdh (ACK8CO_05150).
(5) (S)-Malate <=> Fumarate. Reaction R01082 (fumC), as in step 12 of reaction sequence 1.
(6) Fumarate <=> Succinate. Reaction R02164 (sdhA, ACK8CO_05085, sdhC, sdhD), as in step 11 of reaction sequence 1.
(7) Succinate => Succinyl-CoA. ATP + Succinate + CoA <=> ADP + Orthophosphate + Succinyl-CoA (R00405, EC 6.2.1.5). Catalysed by succinyl-CoA synthetase alpha subunit: sucD (ACK8CO_14015); succinyl-CoA synthetase beta subunit: sucC (ACK8CO_14020).
(8) Succinyl-CoA => 2-Oxoglutarate. Reaction R01197. No gene is listed for this step.
(9) 2-Oxoglutarate => Isocitrate. Isocitrate + NADP+ <=> 2-Oxoglutarate + CO2 + NADPH + H+ (R00267, EC 1.1.1.42). Catalysed by isocitrate dehydrogenase: ACK8CO_01975.
(10) Isocitrate => cis-Aconitate. Isocitrate <=> cis-Aconitate + H2O (R01900, EC 4.2.1.3). Catalysed by aconitate hydratase A / 2-methylisocitrate dehydratase: acnA (ACK8CO_04010).
(11) cis-Aconitate => Citrate. Citrate <=> cis-Aconitate + H2O (R01325, EC 4.2.1.3). Catalysed by aconitate hydratase A / 2-methylisocitrate dehydratase: acnA.
(12) Citrate => (3S)-Citryl-CoA. Reaction R01322. No gene is listed for this step.
(13) (3S)-Citryl-CoA => Oxaloacetate + Acetyl-CoA. Reaction R00354. No gene is listed for this step.

Further reactions
Acetoacetyl-CoA => Acetyl-CoA. 2 Acetyl-CoA <=> CoA + Acetoacetyl-CoA (R00238, EC 2.3.1.9). Catalysed by acetyl-CoA C-acetyltransferase: bktB (ACK8CO_10240), ACK8CO_10675, ACK8CO_10895, ACK8CO_16105, ACK8CO_16685.
Formate + Tetrahydrofolate => 10-Formyltetrahydrofolate. Tetrahydrofolate + Formate + ATP <=> ADP + Orthophosphate + 10-Formyltetrahydrofolate (R00943, EC 6.3.4.3). Catalysed by formate--tetrahydrofolate ligase: ACK8CO_04725.
10-Formyltetrahydrofolate => 5,10-Methenyltetrahydrofolate. 5,10-Methenyltetrahydrofolate + H2O <=> 10-Formyltetrahydrofolate + H+ (R01655, EC 3.5.4.9). Catalysed by methylenetetrahydrofolate dehydrogenase (NADP+) / methenyltetrahydrofolate cyclohydrolase: folD (ACK8CO_04715).
5,10-Methenyltetrahydrofolate => 5,10-Methylenetetrahydrofolate. 5,10-Methylenetetrahydrofolate + NADP+ <=> 5,10-Methenyltetrahydrofolate + NADPH (R01220, EC 1.5.1.5). Catalysed by methylenetetrahydrofolate dehydrogenase (NADP+) / methenyltetrahydrofolate cyclohydrolase: folD.
5,10-Methylenetetrahydrofolate => 5-Methyltetrahydrofolate. 5-Methyltetrahydrofolate + NAD+ <=> 5,10-Methylenetetrahydrofolate + NADH + H+ (R07168, EC 1.5.1.54). Catalysed by methylenetetrahydrofolate reductase (NADH): ACK8CO_02425, ACK8CO_18415.
Acetyl phosphate <=> Acetate. ATP + Acetate <=> ADP + Acetyl phosphate (R00315, EC 2.7.2.1). Catalysed by acetate kinase: ACK8CO_13515, ACK8CO_16955.
Acetate => Acetyl-CoA. ATP + Acetate + CoA <=> AMP + Diphosphate + Acetyl-CoA (R00235, EC 6.2.1.1). Catalysed by acetyl-CoA synthetase: acs (ACK8CO_04325), acs (ACK8CO_07370), ACK8CO_10905.

The pathway described above: Carbon fixation pathways in prokaryotes - Rhodovulum sp. HP10
KEGG pathway rhov00720
Class: Metabolism > Energy metabolism
